A KEGG organism pathway
Organism: Streptococcus pyogenes MGAS10750 (serotype M4) (Prokaryotes > Bacteria > Bacilli > Streptococcus)
Derived from the reference map by orthology, which does not show that the pathway is active here.

Reactions
- L-Leucine <=> 4-Methyl-2-oxopentanoate. L-Leucine + 2-Oxoglutarate <=> 4-Methyl-2-oxopentanoate + L-Glutamate (R01090, EC 2.6.1.42). Catalysed by branched-chain amino acid aminotransferase: bcaT (MGAS10750_Spy0805).
- Enzyme N6-(dihydrolipoyl)lysine => Enzyme N6-(lipoyl)lysine. Enzyme N6-(dihydrolipoyl)lysine + NAD+ <=> Enzyme N6-(lipoyl)lysine + NADH + H+ (R07618, EC 1.8.1.4). Catalysed by dihydrolipoyl dehydrogenase: acoL (MGAS10750_Spy0907).
- Acetyl-CoA <=> Acetoacetyl-CoA. 2 Acetyl-CoA <=> CoA + Acetoacetyl-CoA (R00238, EC 2.3.1.9). Catalysed by acetyl-CoA C-acetyltransferase: MGAS10750_Spy0452, atoB (MGAS10750_Spy1453), MGAS10750_Spy0124.
- Acetyl-CoA + Acetoacetyl-CoA => (S)-3-Hydroxy-3-methylglutaryl-CoA. (S)-3-Hydroxy-3-methylglutaryl-CoA + CoA <=> Acetyl-CoA + H2O + Acetoacetyl-CoA (R01978, EC 2.3.3.10). Catalysed by hydroxymethylglutaryl-CoA synthase: mvaS1 (MGAS10750_Spy0779).
- L-Valine <=> 3-Methyl-2-oxobutanoic acid. L-Valine + 2-Oxoglutarate <=> 3-Methyl-2-oxobutanoic acid + L-Glutamate (R01214, EC 2.6.1.42). Catalysed by branched-chain amino acid aminotransferase: bcaT.
- L-Isoleucine <=> (S)-3-Methyl-2-oxopentanoic acid. L-Isoleucine + 2-Oxoglutarate <=> (S)-3-Methyl-2-oxopentanoic acid + L-Glutamate (R02199, EC 2.6.1.42). Catalysed by branched-chain amino acid aminotransferase: bcaT.

This pathway is Valine, leucine and isoleucine degradation - Streptococcus pyogenes MGAS10750 (serotype M4).
KEGG pathway spi00280
Class: Metabolism > Amino acid metabolism
